BiGG (Jingyi-Cai/OptME): Leucine Fermentation
Organism: an organism or community that the file does not name
5 reactions.
The model file names no subsystems; reactions are grouped by the subsystem or pathway that their identifiers have in BiGG, VMH, KEGG or MetaCyc, so a group may be only a fragment of its pathway.

- 4-Methyl-2-oxopentanoate + 2 H+ + NADH => (R)-2-hydroxyisocaproate + NAD+ in the cytosol. H2CPD, no gene assigned.
- CoA + (R)-2-hydroxyisocaproate => (R)-2-hydroxyisocaproyl-CoA + H2O in the cytosol. H2CT, no gene assigned.
- (R)-2-hydroxyisocaproyl-CoA + H+ => H2O + 2-Isocaprenoyl-CoA in the cytosol. H2CD, no gene assigned.
- H+ + 2-Isocaprenoyl-CoA + NADH => 2-Isocaproyl-CoA + NAD+ in the cytosol. L2OA, no gene assigned.
- H2O + 2-Isocaproyl-CoA => CoA + H+ + Isocaproate in the cytosol. ICCT, no gene assigned.